Glyoxylate Metabolism in an organism or community that the file does not name
Subsystem of E. coli iJR904 (bioasp/meneco-pp), a genome-scale metabolic model of an organism or community that the file does not name. It holds 3 reactions.
The model file names no subsystems; reactions are grouped by the subsystem or pathway that their identifiers have in BiGG, VMH, KEGG or MetaCyc, so a group may be only a fragment of its pathway.

- 2 Glyoxylate + H+ => CO2 + 2-Hydroxy-3-oxopropanoate in the cytosol. Glyoxalate carboligase (EC 4.1.1.47), no gene assigned.
- ATP C10H12N5O13P3 + (R)-Glycerate => ADP C10H12N5O10P2 + H+ + 3-Phospho-D-glycerate in the cytosol. Glycerate kinase (EC 2.7.1.31), no gene assigned.
- Glyoxylate + H+ + NADPH => NADP+ + Glycolate C2H3O3 in the cytosol. Glycolate dehydrogenase (NADP) (EC 1.1.1.79), no gene assigned.